Glycosphingolipid biosynthesis - lacto and neolacto series in an organism or community that the file does not name
Subsystem of Metapenta model (FLAGlab/MetaPeNTACore), a genome-scale metabolic model of an organism or community that the file does not name. It holds 16 reactions and 1 gene.
The model file names no subsystems; reactions are grouped by the subsystem or pathway that their identifiers have in BiGG, VMH, KEGG or MetaCyc, so a group may be only a fragment of its pathway.

reaction | equation | compartment | EC | gene rule | PMID
R06025 | GDP-L-fucose + Paragloboside; ⇌ GDP; + III3Fuc-nLc4Cer; | several | - | 2.4.1.- | -
R06038 | GDP-L-fucose + nLc6Cer; ⇌ GDP; + V3Fuc-nLc6Cer | several | - | 2.4.1.- | -
R06221 | GDP-L-fucose + V3Fuc-nLc6Cer ⇌ GDP; + V3Fuc,III3Fuc-nLc6Cer | several | - | 2.4.1.- | -
R06039 | GDP-L-fucose + nLc8Cer ⇌ GDP; + (Gal)4(Glc)1(GlcNAc)3(LFuc)1(Cer)1 | several | - | 2.4.1.- | -
R06222 | GDP-L-fucose + (Gal)4(Glc)1(GlcNAc)3(LFuc)1(Cer)1 ⇌ GDP; + (Gal)4(Glc)1(GlcNAc)3(LFuc)2(Cer)1 | several | - | 2.4.1.- | -
R06224 | GDP-L-fucose + (Gal)4(Glc)1(GlcNAc)3(LFuc)2(Cer)1 ⇌ GDP; + (Gal)4(Glc)1(GlcNAc)3(LFuc)3(Cer)1 | several | - | 2.4.1.- | -
R06075 | GDP-L-fucose + Sialyl-3-paragloboside; ⇌ GDP; + IV3NeuAc,III3Fuc-nLc4Cer; | several | - | 2.4.1.- | -
R06076 | GDP-L-fucose + VI2Fuc-nLc6 ⇌ GDP; + (Gal)3(Glc)1(GlcNAc)2(LFuc)2(Cer)1 | several | - | 2.4.1.- | -
R06227 | GDP-L-fucose + (Gal)3(Glc)1(GlcNAc)2(LFuc)2(Cer)1 ⇌ GDP; + Trifucosyl Lewis y | several | - | 2.4.1.- | -
R06095 | GDP-L-fucose + IV2Fuc-nLc4Cer; ⇌ GDP; + III3,IV2Fuc-nLc4Cer; | several | - | 2.4.1.- | -
R06155 | GDP-L-fucose + Lc4Cer ⇌ GDP; + Fuc-Lc4Cer; | several | - | - | -
R06162 | GDP-L-fucose + Type IA glycolipid ⇌ GDP; + ALeb glycolipid | several | - | - | -
R06163 | GDP-L-fucose + IV2Fuc-Lc4Cer; ⇌ GDP; + IV2Fuc,III4Fuc-Lc4Cer; | several | - | - | -
R06164 | GDP-L-fucose + Type IB glycolipid ⇌ GDP; + BLeb glycolipid | several | - | - | -
R06165 | GDP-L-fucose + 3'-isoLM1; ⇌ GDP; + Fuc-3'-isoLM1; | several | - | - | -
R06230 | GDP-L-fucose + nLc6Cer; ⇌ GDP; + III3Fuc-nLc6Cer | several | - | 2.4.1.- | -